Biosynthesis of cofactors - Nocardia gipuzkoensis (part 2 of 2)
KEGG pathway ngp01240
Organism: Nocardia gipuzkoensis (Prokaryotes > Bacteria > Actinomycetota > Nocardia)
Genes are placed on KEGG's reference pathway by orthology. The organism may not use every step.
Only part of this genome's gene assignments is listed here.

## Menaquinone biosynthesis, chorismate (+ polyprenyl-PP) => menaquinol (module M00116, partly present)
5. 2-Succinylbenzoate => 2-Succinylbenzoyl-CoA. ATP + 2-Succinylbenzoate + CoA <=> AMP + Diphosphate + 2-Succinylbenzoyl-CoA (R04030, EC 6.2.1.26). Catalysed by o-succinylbenzoate---CoA ligase: menE (LTT66_08575).
6. 2-Succinylbenzoyl-CoA => 1,4-Dihydroxy-2-naphthoyl-CoA. 2-Succinylbenzoyl-CoA <=> 1,4-Dihydroxy-2-naphthoyl-CoA + H2O (R07263, EC 4.1.3.36). Catalysed by naphthoate synthase: LTT66_08565.
7. 1,4-Dihydroxy-2-naphthoyl-CoA => 1,4-Dihydroxy-2-naphthoate. 1,4-Dihydroxy-2-naphthoyl-CoA + H2O <=> 1,4-Dihydroxy-2-naphthoate + CoA (R07262, EC 3.1.2.28). Catalysed by 1,4-dihydroxy-2-naphthoyl-CoA hydrolase: LTT66_35825.
8. 1,4-Dihydroxy-2-naphthoate + all-trans-Polyprenyl diphosphate => Demethylmenaquinol. all-trans-Polyprenyl diphosphate + 1,4-Dihydroxy-2-naphthoate <=> Demethylmenaquinol + Diphosphate + CO2 (R10757, EC 2.5.1.74). Catalysed by 1,4-dihydroxy-2-naphthoate polyprenyltransferase: LTT66_08600.
9. Demethylmenaquinol => Menaquinol. Demethylmenaquinol + S-Adenosyl-L-methionine <=> Menaquinol + S-Adenosyl-L-homocysteine (R09736, EC 2.1.1.163). Catalysed by demethylmenaquinone methyltransferase / 2-methoxy-6-polyprenyl-1,4-benzoquinol methylase: LTT66_08515.

## Riboflavin biosynthesis, plants and bacteria, GTP => riboflavin/FMN/FAD (module M00125, partly present)
1. GTP => 2,5-Diamino-6-(5-phospho-D-ribosylamino)pyrimidin-4(3H)-one. GTP + 4 H2O <=> Formate + 2,5-Diamino-6-(5-phospho-D-ribosylamino)pyrimidin-4(3H)-one + 2 Orthophosphate (R00425, EC 3.5.4.25). Catalysed by GTP cyclohydrolase II: LTT66_33410; 3,4-dihydroxy 2-butanone 4-phosphate synthase / GTP cyclohydrolase II: LTT66_25825, LTT66_28735, LTT66_34650.
2. 2,5-Diamino-6-(5-phospho-D-ribosylamino)pyrimidin-4(3H)-one => 5-Amino-6-(5'-phosphoribosylamino)uracil. Reaction R03459.
3. 5-Amino-6-(5'-phosphoribosylamino)uracil => 5-Amino-6-(5'-phospho-D-ribitylamino)uracil. Reaction R03458.
4. 5-Amino-6-(5'-phospho-D-ribitylamino)uracil => 5-Amino-6-(1-D-ribitylamino)uracil. Reaction R07280.
5. New starting compound: D-Ribulose 5-phosphate => L-3,4-Dihydroxybutan-2-one 4-phosphate. D-Ribulose 5-phosphate <=> L-3,4-Dihydroxybutan-2-one 4-phosphate + Formate (R07281, EC 4.1.99.12). Catalysed by 3,4-dihydroxy 2-butanone 4-phosphate synthase / GTP cyclohydrolase II: LTT66_25825, LTT66_28735, LTT66_34650.
6. 5-Amino-6-(1-D-ribitylamino)uracil + L-3,4-Dihydroxybutan-2-one 4-phosphate => 6,7-Dimethyl-8-(D-ribityl)lumazine. 5-Amino-6-(1-D-ribitylamino)uracil + L-3,4-Dihydroxybutan-2-one 4-phosphate <=> 6,7-Dimethyl-8-(D-ribityl)lumazine + 2 H2O + Orthophosphate (R04457, EC 2.5.1.78). Catalysed by 6,7-dimethyl-8-ribityllumazine synthase: LTT66_03075, ribH (LTT66_25830).
7. 6,7-Dimethyl-8-(D-ribityl)lumazine => Riboflavin. 2 6,7-Dimethyl-8-(D-ribityl)lumazine <=> Riboflavin + 5-Amino-6-(1-D-ribitylamino)uracil (R00066, EC 2.5.1.9). Catalysed by riboflavin synthase: LTT66_25820.
8. Riboflavin => FMN. ATP + Riboflavin <=> ADP + FMN (R00549, EC 2.7.1.26). Catalysed by riboflavin kinase / FMN adenylyltransferase: LTT66_23915.
9. FMN => FAD. ATP + FMN <=> Diphosphate + FAD (R00161, EC 2.7.7.2). Catalysed by riboflavin kinase / FMN adenylyltransferase: LTT66_23915.

## De novo pyrimidine biosynthesis, glutamine (+ PRPP) => UMP (module M00051, partly present)
1. L-Glutamine => Carbamoyl phosphate. 2 ATP + L-Glutamine + HCO3- + H2O <=> 2 ADP + Orthophosphate + L-Glutamate + Carbamoyl phosphate (R00575, EC 6.3.5.5). Catalysed by carbamoyl-phosphate synthase large subunit: carB (LTT66_25550); carbamoyl-phosphate synthase small subunit: carA (LTT66_25545).
2. Carbamoyl phosphate => N-Carbamoyl-L-aspartate. Carbamoyl phosphate + L-Aspartate <=> Orthophosphate + N-Carbamoyl-L-aspartate (R01397, EC 2.1.3.2). Catalysed by aspartate carbamoyltransferase catalytic subunit: LTT66_25530.
3. N-Carbamoyl-L-aspartate => (S)-Dihydroorotate. (S)-Dihydroorotate + H2O <=> N-Carbamoyl-L-aspartate (R01993, EC 3.5.2.3). Catalysed by dihydroorotase: LTT66_25535.
4. (S)-Dihydroorotate => Orotate. (S)-Dihydroorotate + Quinone <=> Orotate + Hydroquinone (R01868, EC 1.3.5.2). Catalysed by dihydroorotate dehydrogenase: LTT66_33425.
5. Orotate + 5-Phospho-alpha-D-ribose 1-diphosphate => Orotidine 5'-phosphate. Orotidine 5'-phosphate + Diphosphate <=> Orotate + 5-Phospho-alpha-D-ribose 1-diphosphate (R01870, EC 2.4.2.10). Catalysed by orotate phosphoribosyltransferase: pyrE (LTT66_10160).
6. Orotidine 5'-phosphate => UMP. Orotidine 5'-phosphate <=> UMP + CO2 (R00965, EC 4.1.1.23). Catalysed by orotidine-5'-phosphate decarboxylase: pyrF (LTT66_25555).

## Thiamine biosynthesis, prokaryotes, AIR (+ DXP/glycine) => TMP/TPP (module M00895, partly present)
1. Sulfur-carrier protein => Adenylyl-[sulfur-carrier protein]. Reaction R07459.
2. Adenylyl-[sulfur-carrier protein] => Thiocarboxy-[sulfur-carrier protein]. Reaction R07461.
3. New starting compound: Glycine => Iminoglycine. Glycine + Oxygen <=> Iminoglycine + Hydrogen peroxide (R07463, EC 1.4.3.19). Catalysed by glycine oxidase: thiO (LTT66_09895).
4. 1-Deoxy-D-xylulose 5-phosphate + Iminoglycine + Thiocarboxy-[sulfur-carrier protein] => 2-[(2R,5Z)-2-Carboxy-4-methylthiazol-5(2H)-ylidene]ethyl phosphate. 1-Deoxy-D-xylulose 5-phosphate + Iminoglycine + Thiocarboxy-[sulfur-carrier protein] <=> 2-[(2R,5Z)-2-Carboxy-4-methylthiazol-5(2H)-ylidene]ethyl phosphate + Sulfur-carrier protein + 2 H2O (R10247, EC 2.8.1.10). Catalysed by thiazole synthase: LTT66_09885.
5. 2-[(2R,5Z)-2-Carboxy-4-methylthiazol-5(2H)-ylidene]ethyl phosphate => 2-(2-Carboxy-4-methylthiazol-5-yl)ethyl phosphate. Reaction R09977.
6. New starting compound: Aminoimidazole ribotide => 4-Amino-2-methyl-5-(phosphooxymethyl)pyrimidine. Aminoimidazole ribotide + S-Adenosyl-L-methionine <=> 4-Amino-2-methyl-5-(phosphooxymethyl)pyrimidine + 5'-Deoxyadenosine + L-Methionine + Formate + CO (R03472, EC 4.1.99.17). Catalysed by phosphomethylpyrimidine synthase: thiC (LTT66_09705), LTT66_33175.
7. 4-Amino-2-methyl-5-(phosphooxymethyl)pyrimidine => 4-Amino-5-hydroxymethyl-2-methylpyrimidine diphosphate. ATP + 4-Amino-2-methyl-5-(phosphooxymethyl)pyrimidine <=> ADP + 4-Amino-5-hydroxymethyl-2-methylpyrimidine diphosphate (R04509, EC 2.7.4.7). Catalysed by hydroxymethylpyrimidine/phosphomethylpyrimidine kinase: thiD (LTT66_09780).
8. 4-Amino-5-hydroxymethyl-2-methylpyrimidine diphosphate + 2-(2-Carboxy-4-methylthiazol-5-yl)ethyl phosphate => Thiamin monophosphate. 4-Amino-5-hydroxymethyl-2-methylpyrimidine diphosphate + 2-(2-Carboxy-4-methylthiazol-5-yl)ethyl phosphate <=> Thiamin monophosphate + Diphosphate + CO2 (R10712, EC 2.5.1.3). Catalysed by thiamine-phosphate pyrophosphorylase: thiE (LTT66_09900).
9. Thiamin monophosphate => Thiamin diphosphate. ATP + Thiamin monophosphate <=> ADP + Thiamin diphosphate (R00617, EC 2.7.4.16). Catalysed by thiamine-monophosphate kinase: LTT66_22940.

## Molybdenum cofactor biosynthesis, GTP => molybdenum cofactor (module M00880, partly present)
1. GTP => (8S)-3',8-Cyclo-7,8-dihydroguanosine 5'-triphosphate. GTP + S-Adenosyl-L-methionine + Reduced acceptor <=> (8S)-3',8-Cyclo-7,8-dihydroguanosine 5'-triphosphate + 5'-Deoxyadenosine + L-Methionine + Acceptor (R09394, EC 4.1.99.22). Catalysed by GTP 3',8-cyclase: moaA (LTT66_22100).
2. (8S)-3',8-Cyclo-7,8-dihydroguanosine 5'-triphosphate => Precursor Z. (8S)-3',8-Cyclo-7,8-dihydroguanosine 5'-triphosphate + H2O <=> Precursor Z + Diphosphate (R11372, EC 4.6.1.17). Catalysed by cyclic pyranopterin monophosphate synthase: moaCB (LTT66_22090).
3. Precursor Z => Molybdopterin. Precursor Z + 2 Thiocarboxy-[sulfur-carrier protein] <=> Molybdopterin + 2 Sulfur-carrier protein (R09395, EC 2.8.1.12). Catalysed by molybdopterin synthase catalytic subunit: LTT66_22085.
4. Molybdopterin => Adenylated molybdopterin. Reaction R09726.
5. Adenylated molybdopterin => Molybdoenzyme molybdenum cofactor. Adenylated molybdopterin + Molybdate <=> Molybdoenzyme molybdenum cofactor + AMP + H2O (R09735, EC 2.10.1.1). Catalysed by molybdopterin molybdotransferase: LTT66_17445, LTT66_22095.

## C1-unit interconversion, prokaryotes (module M00140, partly present)
1. Tetrahydrofolate => 5,10-Methylenetetrahydrofolate. 5,10-Methylenetetrahydrofolate + Glycine + H2O <=> Tetrahydrofolate + L-Serine (R00945, EC 2.1.2.1). Catalysed by glycine hydroxymethyltransferase: LTT66_18620, LTT66_21650.
2. 5,10-Methylenetetrahydrofolate <=> 5,10-Methenyltetrahydrofolate. 5,10-Methylenetetrahydrofolate + NADP+ <=> 5,10-Methenyltetrahydrofolate + NADPH (R01220, EC 1.5.1.5). Catalysed by methylenetetrahydrofolate dehydrogenase (NADP+) / methenyltetrahydrofolate cyclohydrolase: LTT66_26540.
3. 5,10-Methenyltetrahydrofolate <=> 10-Formyltetrahydrofolate. 5,10-Methenyltetrahydrofolate + H2O <=> 10-Formyltetrahydrofolate + H+ (R01655, EC 3.5.4.9). Catalysed by methylenetetrahydrofolate dehydrogenase (NADP+) / methenyltetrahydrofolate cyclohydrolase: LTT66_26540; methenyltetrahydrofolate cyclohydrolase: LTT66_26575.
4. 10-Formyltetrahydrofolate => Tetrahydrofolate. Reaction R00943.

## Further reactions
Cobalt-sirohydrochlorin => Cobalt-factor III. Cobalt-sirohydrochlorin + S-Adenosyl-L-methionine <=> Cobalt-factor III + S-Adenosyl-L-homocysteine (R05808, EC 2.1.1.151). Catalysed by precorrin-2 C20-methyltransferase / precorrin-3B C17-methyltransferase: cobJ.
Cobalt-precorrin 4 => Cobalt-precorrin 5A. Cobalt-precorrin 4 + S-Adenosyl-L-methionine <=> Cobalt-precorrin 5A + S-Adenosyl-L-homocysteine (R05810, EC 2.1.1.271). Catalysed by precorrin-4/cobalt-precorrin-4 C11-methyltransferase: cobM.
Cobalt-precorrin 6 => Cobalt-dihydro-precorrin 6. Cobalt-precorrin 6 + NADH + H+ <=> Cobalt-dihydro-precorrin 6 + NAD+ (R05812, EC 1.3.1.106). Catalysed by precorrin-6A/cobalt-precorrin-6A reductase: LTT66_27275.
Cobalt-dihydro-precorrin 6 => Cobalt-precorrin 7. Cobalt-dihydro-precorrin 6 + S-Adenosyl-L-methionine <=> Cobalt-precorrin 7 + S-Adenosyl-L-homocysteine + CO2 (R07774, EC 2.1.1.196). Catalysed by precorrin-6B C5,15-methyltransferase / cobalt-precorrin-6B C5,C15-methyltransferase: cbiE.
Cobalt-precorrin 7 => Cobalt-precorrin 8. Cobalt-precorrin 7 + S-Adenosyl-L-methionine <=> Cobalt-precorrin 8 + S-Adenosyl-L-homocysteine (R07775, EC 2.1.1.289). Catalysed by precorrin-6B C5,15-methyltransferase / cobalt-precorrin-6B C5,C15-methyltransferase: cbiE.
Cobalt-precorrin 8 <=> Cobyrinate (R05814, EC 5.4.99.60). Catalysed by precorrin-8X/cobalt-precorrin-8 methylmutase: LTT66_27295.
Cobyrinate => Cob(II)yrinate a,c diamide. Cobyrinate + 2 L-Glutamine + 2 ATP + 2 H2O <=> Cob(II)yrinate a,c diamide + 2 L-Glutamate + 2 ADP + 2 Orthophosphate (R05815, EC 6.3.5.11). Catalysed by cobyrinic acid a,c-diamide synthase: LTT66_23705.
Malonyl-[acp] methyl ester => 3-Ketoglutaryl-[acp] methyl ester. Malonyl-[acp] methyl ester + Malonyl-[acyl-carrier protein] <=> 3-Ketoglutaryl-[acp] methyl ester + CO2 + Acyl-carrier protein (R10115, EC 2.3.1.179). Catalysed by 3-oxoacyl-[acyl-carrier-protein] synthase II: LTT66_01585.
3-Ketoglutaryl-[acp] methyl ester => 3-Hydroxyglutaryl-[acp] methyl ester. 3-Ketoglutaryl-[acp] methyl ester + NADPH + H+ <=> 3-Hydroxyglutaryl-[acp] methyl ester + NADP+ (R10116, EC 1.1.1.100). Catalysed by 3-oxoacyl-[acyl-carrier protein] reductase: fabG (LTT66_00935), LTT66_10595, LTT66_14395, LTT66_21905, LTT66_24650, LTT66_27760, fabG (LTT66_28075), LTT66_32755, LTT66_34260, LTT66_36765.
Glutaryl-[acp] methyl ester => 3-Ketopimeloyl-[acp] methyl ester. Glutaryl-[acp] methyl ester + Malonyl-[acyl-carrier protein] <=> 3-Ketopimeloyl-[acp] methyl ester + CO2 + Acyl-carrier protein (R10119, EC 2.3.1.179). Catalysed by 3-oxoacyl-[acyl-carrier-protein] synthase II: LTT66_01585.
3-Ketopimeloyl-[acp] methyl ester => 3-Hydroxypimeloyl-[acp] methyl ester. 3-Ketopimeloyl-[acp] methyl ester + NADPH + H+ <=> 3-Hydroxypimeloyl-[acp] methyl ester + NADP+ (R10120, EC 1.1.1.100). Catalysed by 3-oxoacyl-[acyl-carrier protein] reductase: fabG, LTT66_10595, LTT66_14395, LTT66_21905, LTT66_24650, LTT66_27760, LTT66_32755, LTT66_34260, LTT66_36765.
2-Methoxy-6-all-trans-polyprenyl-1,4-benzoquinol => 5-Methoxy-2-methyl-3-(all-trans-polyprenyl)benzene-1,4-diol. S-Adenosyl-L-methionine + 2-Methoxy-6-all-trans-polyprenyl-1,4-benzoquinol <=> S-Adenosyl-L-homocysteine + 5-Methoxy-2-methyl-3-(all-trans-polyprenyl)benzene-1,4-diol (R09737, EC 2.1.1.201). Catalysed by demethylmenaquinone methyltransferase / 2-methoxy-6-polyprenyl-1,4-benzoquinol methylase: LTT66_08515.
D-Fructose 6-phosphate => D-Mannose 6-phosphate. D-Mannose 6-phosphate <=> D-Fructose 6-phosphate (R00772, EC 5.3.1.8). Catalysed by mannose-6-phosphate isomerase: manA (LTT66_19740).
D-Mannose 1-phosphate => GDP-mannose. GTP + D-Mannose 1-phosphate <=> Diphosphate + GDP-mannose (R00885, EC 2.7.7.13). Catalysed by mannose-1-phosphate guanylyltransferase: LTT66_19675.
D-Glucose 1-phosphate => UDP-glucose. UTP + D-Glucose 1-phosphate <=> Diphosphate + UDP-glucose (R00289, EC 2.7.7.9). Catalysed by UTP--glucose-1-phosphate uridylyltransferase: LTT66_02345, LTT66_17440.
UDP-glucose => UDP-glucuronate. UDP-glucose + H2O + 2 NAD+ <=> UDP-glucuronate + 2 NADH + 2 H+ (R00286, EC 1.1.1.22). Catalysed by UDPglucose 6-dehydrogenase: LTT66_10310, LTT66_12120.
2-Oxo-3-hydroxy-4-phosphobutanoate <=> O-Phospho-4-hydroxy-L-threonine. O-Phospho-4-hydroxy-L-threonine + 2-Oxoglutarate <=> 2-Oxo-3-hydroxy-4-phosphobutanoate + L-Glutamate (R05085, EC 2.6.1.52). Catalysed by phosphoserine aminotransferase: serC (LTT66_16565).
Pyridoxine phosphate => Pyridoxal phosphate. Pyridoxine phosphate + Oxygen <=> Hydrogen peroxide + Pyridoxal phosphate (R00278, EC 1.4.3.5). Catalysed by pyridoxamine 5'-phosphate oxidase: pdxH (LTT66_16585).
(2S)-2-Phospholactate => (2S)-Lactyl-2-diphospho-5'-guanosine. (2S)-2-Phospholactate + GTP <=> (2S)-Lactyl-2-diphospho-5'-guanosine + Diphosphate (R09397, EC 2.7.7.68). Catalysed by 2-phospho-L-lactate/phosphoenolpyruvate guanylyltransferase: cofC (LTT66_22920).
(2S)-Lactyl-2-diphospho-5'-guanosine + 7,8-Didemethyl-8-hydroxy-5-deazariboflavin => Coenzyme F420-0. 7,8-Didemethyl-8-hydroxy-5-deazariboflavin + (2S)-Lactyl-2-diphospho-5'-guanosine <=> Coenzyme F420-0 + GMP (R09398, EC 2.7.8.28). Catalysed by LPPG:FO 2-phospho-L-lactate transferase: cofD (LTT66_19770).
(2R)-O-Phospho-3-sulfolactate => (2R)-3-Sulfolactate. (2R)-O-Phospho-3-sulfolactate + H2O <=> (2R)-3-Sulfolactate + Orthophosphate (R05789, EC 3.1.3.71). Catalysed by 2-phosphosulfolactate phosphatase: LTT66_30040.
3-Aminopropanal => beta-Alanine. 3-Aminopropanal + NAD+ + H2O <=> beta-Alanine + NADH + H+ (R00904, EC 1.2.1.3). Catalysed by aldehyde dehydrogenase (NAD+): LTT66_10680, LTT66_27600, LTT66_27835, LTT66_35110.
8-Amino-7-(carboxyamino)nonanoate => Dethiobiotin. 8-Amino-7-(carboxyamino)nonanoate + ATP <=> Dethiobiotin + ADP + Orthophosphate (R12934, EC 6.3.3.3). Catalysed by dethiobiotin synthetase: bioD.
L-Glutamate => gamma-L-Glutamyl-L-cysteine. ATP + L-Glutamate + L-Cysteine <=> ADP + Orthophosphate + gamma-L-Glutamyl-L-cysteine (R00894, EC 6.3.2.2). Catalysed by glutamate---cysteine ligase: egtA (LTT66_17695).
D-Ribose 5-phosphate + D-Glyceraldehyde 3-phosphate + L-Glutamine => Pyridoxal phosphate. D-Ribose 5-phosphate + D-Glyceraldehyde 3-phosphate + L-Glutamine <=> Pyridoxal phosphate + L-Glutamate + 3 H2O + Orthophosphate (R10089, EC 4.3.3.6). Catalysed by pyridoxal 5'-phosphate synthase pdxS subunit: pdxS (LTT66_25015); pyridoxal 5'-phosphate synthase pdxT subunit: pdxT (LTT66_25045).
Chorismate => 4-Amino-4-deoxychorismate. Chorismate + L-Glutamine <=> 4-Amino-4-deoxychorismate + L-Glutamate (R01716, EC 2.6.1.85). Catalysed by para-aminobenzoate synthetase component II: LTT66_12925; para-aminobenzoate synthetase: pabB (LTT66_03440).
4-Amino-4-deoxychorismate => 4-Aminobenzoate. 4-Amino-4-deoxychorismate <=> 4-Aminobenzoate + Pyruvate (R05553, EC 4.1.3.38). Catalysed by 4-amino-4-deoxychorismate lyase: LTT66_16100.
Phylloquinone => Phylloquinol. Phylloquinone + NADH + H+ <=> Phylloquinol + NAD+ (R03816, EC 1.6.5.2). Catalysed by NAD(P)H dehydrogenase (quinone): LTT66_35910; NAD(P)H dehydrogenase (quinone): wrbA (LTT66_34115); NAD(P)H dehydrogenase (quinone): LTT66_09425, LTT66_29590.
Heme => Heme O. Heme + H2O + trans,trans-Farnesyl diphosphate <=> Heme O + Diphosphate (R07411, EC 2.5.1.141). Catalysed by heme o synthase: LTT66_25980.
Heme O => Heme A. Heme O + H2O + 2 Acceptor <=> Heme A + 2 Reduced acceptor (R07412, EC 1.17.99.9). Catalysed by heme a synthase: LTT66_26055.
GTP => 7,8-Dihydroneopterin 3'-triphosphate. GTP + H2O <=> 7,8-Dihydroneopterin 3'-triphosphate + Formate (R00424, EC 3.5.4.16). Catalysed by GTP cyclohydrolase IA: folE.
4-Methyl-5-(2-phosphooxyethyl)thiazole + 4-Amino-5-hydroxymethyl-2-methylpyrimidine diphosphate => Thiamin monophosphate. 4-Amino-5-hydroxymethyl-2-methylpyrimidine diphosphate + 4-Methyl-5-(2-phosphooxyethyl)thiazole <=> Diphosphate + Thiamin monophosphate (R03223, EC 2.5.1.3). Catalysed by thiamine-phosphate pyrophosphorylase: thiE.
Menaquinone => Menaquinol. Menaquinone + H+ + NADH <=> Menaquinol + NAD+ (R02964, EC 1.6.5.2). Catalysed by NAD(P)H dehydrogenase (quinone): LTT66_35910; NAD(P)H dehydrogenase (quinone): wrbA; NAD(P)H dehydrogenase (quinone): LTT66_09425, LTT66_29590.
NAD+ => NADP+. ATP + NAD+ <=> ADP + NADP+ (R00104, EC 2.7.1.23). Catalysed by NAD+ kinase: LTT66_01180.
Dihydrofolate <=> Folate. Dihydrofolate + NAD+ <=> Folate + NADH + H+ (R02235, EC 1.5.1.3). Catalysed by dihydrofolate reductase: LTT66_17125.
Folate => Tetrahydrofolate. Tetrahydrofolate + 2 NAD+ <=> Folate + 2 NADH + 2 H+ (R00937, EC 1.5.1.3). Catalysed by dihydrofolate reductase: LTT66_17125.
Tetrahydrofolate <=> THF-L-glutamate. ATP + Tetrahydrofolate + L-Glutamate <=> ADP + Orthophosphate + THF-L-glutamate (R00942, EC 6.3.2.17). Catalysed by dihydrofolate synthase / folylpolyglutamate synthase: LTT66_04470.
Folate => Tetrahydrofolate. Tetrahydrofolate + 2 NADP+ <=> Folate + 2 NADPH + 2 H+ (R00940, EC 1.5.1.3). Catalysed by dihydrofolate reductase: LTT66_17125.
Dihydrofolate <=> Folate. Dihydrofolate + NADP+ <=> Folate + NADPH + H+ (R02236, EC 1.5.1.3). Catalysed by dihydrofolate reductase: LTT66_17125.
Thiamine => 5-(2-Hydroxyethyl)-4-methylthiazole + 4-Amino-5-hydroxymethyl-2-methylpyrimidine. Thiamine + H2O <=> 4-Amino-5-hydroxymethyl-2-methylpyrimidine + 5-(2-Hydroxyethyl)-4-methylthiazole + H+ (R02133, EC 3.5.99.2). Catalysed by thiaminase (transcriptional activator TenA): LTT66_03840.
4-Amino-5-hydroxymethyl-2-methylpyrimidine => 4-Amino-2-methyl-5-(phosphooxymethyl)pyrimidine. ATP + 4-Amino-5-hydroxymethyl-2-methylpyrimidine <=> ADP + 4-Amino-2-methyl-5-(phosphooxymethyl)pyrimidine (R03471, EC 2.7.1.49). Catalysed by hydroxymethylpyrimidine/phosphomethylpyrimidine kinase: thiD.
Enzyme N6-(dihydrolipoyl)lysine <=> Enzyme N6-(lipoyl)lysine. Enzyme N6-(dihydrolipoyl)lysine + NAD+ <=> Enzyme N6-(lipoyl)lysine + NADH + H+ (R07618, EC 1.8.1.4). Catalysed by dihydrolipoyl dehydrogenase: lpdA (LTT66_09445).
L-Methionine => S-Adenosyl-L-methionine. Orthophosphate + Diphosphate + S-Adenosyl-L-methionine <=> ATP + L-Methionine + H2O (R00177, EC 2.5.1.6). Catalysed by S-adenosylmethionine synthetase: metK (LTT66_25580).
Nicotinamide => Nicotinate. Nicotinamide + H2O <=> Nicotinate + Ammonia (R01268, EC 3.5.1.19). Catalysed by nicotinamidase/pyrazinamidase: pncA (LTT66_05930).
Nicotinate => Nicotinate D-ribonucleotide. Nicotinate D-ribonucleotide + Diphosphate + ADP + Orthophosphate <=> Nicotinate + 5-Phospho-alpha-D-ribose 1-diphosphate + ATP + H2O + H+ (R01724, EC 6.3.4.21). Catalysed by nicotinate phosphoribosyltransferase: LTT66_05920.
Cob(I)alamin => Cobamide coenzyme. ATP + Cob(I)alamin <=> Triphosphate + Cobamide coenzyme (R01492, EC 2.5.1.17). Catalysed by cob(I)alamin adenosyltransferase: LTT66_06040; cob(I)alamin adenosyltransferase: cobO.
3-(4-Hydroxyphenyl)pyruvate => Homogentisate. 3-(4-Hydroxyphenyl)pyruvate + Oxygen <=> Homogentisate + CO2 (R02521, EC 1.13.11.27). Catalysed by 4-hydroxyphenylpyruvate dioxygenase: hppD (LTT66_08205).
L-Cysteine => [Enzyme]-S-sulfanylcysteine. [Enzyme]-cysteine + L-Cysteine <=> [Enzyme]-S-sulfanylcysteine + L-Alanine (R07460, EC 2.8.1.7). Catalysed by cysteine desulfurase: LTT66_17690, LTT66_22425, LTT66_35280.
Reduced FMN => Dimethylbenzimidazole. Reduced FMN + Oxygen <=> Dimethylbenzimidazole + D-Erythrose 4-phosphate + H2O (R09083, EC 1.13.11.79). Catalysed by 5,6-dimethylbenzimidazole synthase: bluB (LTT66_19875).
7,8-Dihydrobiopterin => Tetrahydrobiopterin. Tetrahydrobiopterin + NADP+ <=> 7,8-Dihydrobiopterin + NADPH + H+ (R11765, EC 1.5.1.3). Catalysed by dihydrofolate reductase: LTT66_17125.
THF-polyglutamate <=> THF-polyglutamate. ATP + THF-polyglutamate(n) + L-Glutamate <=> ADP + Orthophosphate + THF-polyglutamate(n+1) (R04241, EC 6.3.2.17). Catalysed by dihydrofolate synthase / folylpolyglutamate synthase: LTT66_04470.

## Modules complete in this genome
Tetrahydrofolate biosynthesis, GTP => THF (M00126)
Adenine ribonucleotide biosynthesis, IMP => ADP,ATP (M00049)
Pyrimidine ribonucleotide biosynthesis, UMP => UDP/UTP,CDP/CTP (M00052)
NAD biosynthesis, aspartate => quinolinate => NAD (M00115)
Pantothenate biosynthesis, valine/L-aspartate => pantothenate (M00119)
Coenzyme A biosynthesis, pantothenate => CoA (M00120)
Cobalamin biosynthesis, cobyrinate a,c-diamide => cobalamin (M00122)
Biotin biosynthesis, pimeloyl-ACP/CoA => biotin (M00123)
Siroheme biosynthesis, glutamyl-tRNA => siroheme (M00846)
Lipoic acid biosynthesis, plants and bacteria, octanoyl-ACP => dihydrolipoyl-E2/H (M00881)
Heme biosynthesis, bacteria, glutamyl-tRNA => coproporphyrin III => heme (M00926)
Pyridoxal phosphate biosynthesis, R5P + glyceraldehyde-3P + glutamine => pyridoxal-P (M00916)
